Pentose phosphate pathway - Yersinia pestis KIM10+ (biovar Mediaevalis)
KEGG pathway ypk00030
Organism: Yersinia pestis KIM10+ (biovar Mediaevalis) (Prokaryotes > Bacteria > Enterobacteria > Yersinia)
Projected from a reference pathway through KEGG orthologs, so not all of it need apply to this organism.
Class: Metabolism > Carbohydrate metabolism

The pentose phosphate pathway is a process of glucose turnover that produces NADPH as reducing equivalents and pentoses as essential parts of nucleotides. There are two different phases in the pathway. One is irreversible oxidative phase in which glucose-6P is converted to ribulose-5P by oxidative decarboxylation, and NADPH is generated. The other is reversible non-oxidative phase in which phosphorylated sugars are interconverted to generate xylulose-5P, ribulose-5P, and ribose-5P. Phosphoribosyl pyrophosphate (PRPP) formed from ribose-5P is an activated compound used in the biosynthesis of histidine and purine/pyrimidine nucleotides. This pathway map also shows the Entner-Doudoroff pathway where 6-P-gluconate is dehydrated and then cleaved into pyruvate and glyceraldehyde-3P.

## Pentose phosphate pathway (Pentose phosphate cycle) (module M00004, complete in this genome)
(1) beta-D-Glucose 6-phosphate => D-Glucono-1,5-lactone 6-phosphate. beta-D-Glucose 6-phosphate + NADP+ <=> D-Glucono-1,5-lactone 6-phosphate + NADPH + H+ (R02736, EC 1.1.1.363, 1.1.1.49). Catalysed by glucose-6-phosphate 1-dehydrogenase: zwf (y2244). Alternatively: beta-D-Glucose 6-phosphate + NAD+ <=> D-Glucono-1,5-lactone 6-phosphate + NADH + H+ (R10907, EC 1.1.1.363). Catalysed by glucose-6-phosphate 1-dehydrogenase: zwf.
(2) D-Glucono-1,5-lactone 6-phosphate => 6-Phospho-D-gluconate. D-Glucono-1,5-lactone 6-phosphate + H2O <=> 6-Phospho-D-gluconate (R02035, EC 3.1.1.31). Catalysed by 6-phosphogluconolactonase: y3033.
(3) 6-Phospho-D-gluconate => D-Ribulose 5-phosphate. 6-Phospho-D-gluconate + NADP+ <=> D-Ribulose 5-phosphate + CO2 + NADPH + H+ (R01528, EC 1.1.1.44). Catalysed by 6-phosphogluconate dehydrogenase: gnd (y2629). Alternatively: 6-Phospho-D-gluconate + NAD+ <=> D-Ribulose 5-phosphate + CO2 + NADH + H+ (R10221, EC 1.1.1.343). Catalysed by 6-phosphogluconate dehydrogenase: gnd.
(4) D-Ribulose 5-phosphate <=> D-Xylulose 5-phosphate (R01529, EC 5.1.3.1). Catalysed by ribulose-phosphate 3-epimerase: rpe (y3938).
(5) From the product of step 3: D-Ribulose 5-phosphate <=> D-Ribose 5-phosphate. D-Ribose 5-phosphate <=> D-Ribulose 5-phosphate (R01056, EC 5.3.1.6). Catalysed by ribose 5-phosphate isomerase A: y2892, rpiA (y3302); ribose 5-phosphate isomerase B: rpiB (y0837).
(6) D-Ribose 5-phosphate + D-Xylulose 5-phosphate <=> Sedoheptulose 7-phosphate + D-Glyceraldehyde 3-phosphate. Sedoheptulose 7-phosphate + D-Glyceraldehyde 3-phosphate <=> D-Ribose 5-phosphate + D-Xylulose 5-phosphate (R01641, EC 2.2.1.1). Catalysed by transketolase: tktA (y3310).
(7) Sedoheptulose 7-phosphate + D-Glyceraldehyde 3-phosphate <=> D-Erythrose 4-phosphate + D-Fructose 6-phosphate (R08575, EC 2.2.1.2). Catalysed by transaldolase: talB (y3712).
(8) D-Erythrose 4-phosphate + D-Xylulose 5-phosphate <=> D-Fructose 6-phosphate + D-Glyceraldehyde 3-phosphate. D-Fructose 6-phosphate + D-Glyceraldehyde 3-phosphate <=> D-Erythrose 4-phosphate + D-Xylulose 5-phosphate (R01067, EC 2.2.1.1). Catalysed by transketolase: tktA.
(9) D-Fructose 6-phosphate <=> alpha-D-Glucose 6-phosphate. alpha-D-Glucose 6-phosphate <=> D-Fructose 6-phosphate (R13199, EC 5.3.1.9). Catalysed by glucose-6-phosphate isomerase: pgi (y0024).
(10) alpha-D-Glucose 6-phosphate <=> beta-D-Glucose 6-phosphate (R02739, EC 5.3.1.9). Catalysed by glucose-6-phosphate isomerase: pgi.

## Entner-Doudoroff pathway, glucose-6P => glyceraldehyde-3P + pyruvate (module M00008, complete in this genome)
(1) beta-D-Glucose 6-phosphate => D-Glucono-1,5-lactone 6-phosphate. Reaction R02736 (zwf), as in step 1 of module M00004.
(2) D-Glucono-1,5-lactone 6-phosphate => 6-Phospho-D-gluconate. Reaction R02035 (y3033), as in step 2 of module M00004.
(3) 6-Phospho-D-gluconate => 2-Dehydro-3-deoxy-6-phospho-D-gluconate. 6-Phospho-D-gluconate <=> 2-Dehydro-3-deoxy-6-phospho-D-gluconate + H2O (R02036, EC 4.2.1.12). Catalysed by phosphogluconate dehydratase: edd (y1654).
(4) 2-Dehydro-3-deoxy-6-phospho-D-gluconate <=> D-Glyceraldehyde 3-phosphate + Pyruvate (R05605, EC 4.1.2.14). Catalysed by 2-dehydro-3-deoxyphosphogluconate aldolase / (4S)-4-hydroxy-2-oxoglutarate aldolase: eda (y2243).

## Formaldehyde assimilation, ribulose monophosphate pathway (module M00345, partly present)
(1) D-Ribulose 5-phosphate + Formaldehyde <=> D-arabino-Hex-3-ulose 6-phosphate. Reaction R05338. No gene is listed for this step.
(2) D-arabino-Hex-3-ulose 6-phosphate <=> D-Fructose 6-phosphate. Reaction R05339. No gene is listed for this step.
(3) D-Fructose 6-phosphate => D-Fructose 1,6-bisphosphate. ATP + D-Fructose 6-phosphate <=> ADP + D-Fructose 1,6-bisphosphate (R00756, EC 2.7.1.11). Catalysed by 6-phosphofructokinase 1: pfkA (y0059).
(4) D-Fructose 1,6-bisphosphate <=> D-Glyceraldehyde 3-phosphate. D-Fructose 1,6-bisphosphate <=> Glycerone phosphate + D-Glyceraldehyde 3-phosphate (R01068, EC 4.1.2.13). Catalysed by fructose-bisphosphate aldolase, class II: fba (y3307), y3869.

## Further reactions
D-Ribose 5-phosphate <=> 5-Phospho-alpha-D-ribose 1-diphosphate. ATP + D-Ribose 5-phosphate <=> AMP + 5-Phospho-alpha-D-ribose 1-diphosphate (R01049, EC 2.7.6.1). Catalysed by ribose-phosphate pyrophosphokinase: prsA (y2295).
2-Dehydro-3-deoxy-D-gluconate => 2-Dehydro-3-deoxy-6-phospho-D-gluconate. ATP + 2-Dehydro-3-deoxy-D-gluconate <=> ADP + 2-Dehydro-3-deoxy-6-phospho-D-gluconate (R01541, EC 2.7.1.45). Catalysed by 2-dehydro-3-deoxygluconokinase: kdgK (y3838).
D-Fructose 1,6-bisphosphate => D-Fructose 6-phosphate. D-Fructose 1,6-bisphosphate + H2O <=> D-Fructose 6-phosphate + Orthophosphate (R00762, EC 3.1.3.11). Catalysed by fructose-1,6-bisphosphatase II: glpX (y0048); fructose-1,6-bisphosphatase I: fbp (y0664).
alpha-D-Glucose 6-phosphate <=> beta-D-Fructose 6-phosphate (R02740, EC 5.3.1.9). Catalysed by glucose-6-phosphate isomerase: pgi.
D-Gluconic acid => 6-Phospho-D-gluconate. ATP + D-Gluconic acid <=> ADP + 6-Phospho-D-gluconate (R01737, EC 2.7.1.12). Catalysed by gluconokinase: gntV (y1646), gntV (y3876).
D-Gluconic acid <=> 2-Keto-D-gluconic acid. D-Gluconic acid + NADP+ <=> 2-Keto-D-gluconic acid + NADPH + H+ (R01739, EC 1.1.1.215). Catalysed by glyoxylate/hydroxypyruvate/2-ketogluconate reductase: y4096.
D-Ribose <=> D-Ribose 5-phosphate. ATP + D-Ribose <=> ADP + D-Ribose 5-phosphate (R01051, EC 2.7.1.15). Catalysed by ribokinase: rbsK (y0008), y0248.
alpha-D-Ribose 1-phosphate <=> D-Ribose 5-phosphate (R01057, EC 5.4.2.2, 5.4.2.7). Catalysed by phosphoglucomutase: pgm (y1258); phosphopentomutase: deoB (y3741).
2-Deoxy-D-ribose 1-phosphate <=> 2-Deoxy-D-ribose 5-phosphate (R02749, EC 5.4.2.7). Catalysed by phosphopentomutase: deoB.
2-Deoxy-D-ribose 5-phosphate <=> D-Glyceraldehyde 3-phosphate. 2-Deoxy-D-ribose 5-phosphate <=> D-Glyceraldehyde 3-phosphate + Acetaldehyde (R01066, EC 4.1.2.4). Catalysed by deoxyribose-phosphate aldolase: y0247, deoC (y2860), deoC (y3743).
Deoxyribose <=> 2-Deoxy-D-ribose 5-phosphate. 2-Deoxy-D-ribose 5-phosphate + ADP <=> Deoxyribose + ATP (R02750, EC 2.7.1.15). Catalysed by ribokinase: rbsK, y0248.
D-Ribose 1,5-bisphosphate => 5-Phospho-alpha-D-ribose 1-diphosphate. D-Ribose 1,5-bisphosphate + ATP <=> 5-Phospho-alpha-D-ribose 1-diphosphate + ADP (R06836, EC 2.7.4.23). Catalysed by ribose 1,5-bisphosphokinase: phnN (y0721).

## Compounds on the reference map, across all species
Pyruvate; D-Glucose; D-Fructose 6-phosphate; D-Ribose 5-phosphate; D-Glyceraldehyde 3-phosphate; 5-Phospho-alpha-D-ribose 1-diphosphate; D-Ribose; 3-Phospho-D-glycerate; D-Glucono-1,5-lactone; D-Ribulose 5-phosphate; 2-Dehydro-3-deoxy-D-gluconate; beta-D-Glucose; D-Xylulose 5-phosphate; D-Gluconic acid; D-Glycerate; D-Erythrose 4-phosphate; 6-Phospho-D-gluconate; D-Fructose 1,6-bisphosphate; D-Glyceraldehyde; alpha-D-Ribose 1-phosphate; 2-Phospho-D-glycerate; alpha-D-Glucose 6-phosphate; 2-Deoxy-D-ribose 1-phosphate; 2-Deoxy-D-ribose 5-phosphate; D-Ribose 1,5-bisphosphate; beta-D-Glucose 6-phosphate; D-Ribulose 1,5-bisphosphate; 6-Phospho-2-dehydro-D-gluconate; D-Glucono-1,5-lactone 6-phosphate; Deoxyribose; Sedoheptulose; 2-Amino-2-deoxy-D-gluconate; 2-Dehydro-3-deoxy-6-phospho-D-gluconate; Sedoheptulose 7-phosphate; D-arabino-Hex-3-ulose 6-phosphate; 2-Keto-D-gluconic acid; D-Glucosaminate-6-phosphate

## Modules complete in this genome
Glucuronate degradation, glucuronate => pyruvate + glyceraldehyde-3P (M00061)
Pentose phosphate pathway (Pentose phosphate cycle) (M00004)
PRPP biosynthesis, ribose-5P => PRPP (M00005)
Pentose phosphate pathway, oxidative phase, glucose-6P => ribulose-5P (M00006)
Pentose phosphate pathway, non-oxidative phase, fructose-6P => ribose-5P (M00007)
Entner-Doudoroff pathway, glucose-6P => glyceraldehyde-3P + pyruvate (M00008)
Galacturonate degradation, bacteria, galacturonate => pyruvate + glyceraldehyde-3P (M00631)

## Related pathways
Glycolysis / Gluconeogenesis; Pentose and glucuronate interconversions; Galactose metabolism; Purine metabolism; Pyrimidine metabolism; Histidine metabolism; Glyoxylate and dicarboxylate metabolism; Vitamin B6 metabolism
